Cysteine and methionine metabolism in Methanococcus maripaludis S2
Subsystem of 2014_05_05_model (marichards/methanococcus), a genome-scale metabolic model of Methanococcus maripaludis S2. It holds 16 reactions and 13 genes.
The model file names no subsystems; reactions are grouped by the subsystem or pathway that their identifiers have in BiGG, VMH, KEGG or MetaCyc, so a group may be only a fragment of its pathway.

- O-Acetyl-L-homoserine + H2S → H + Homocysteine + Acetate in the cytosol. O-Acetyl-L-homoserine acetate-lyase (adding methanethiol) (EC 2.5.1.49, 4.2.99.10), encoded by fig|267377.1.peg.12.
- Homocysteine + 5-Methyltetrahydropteroyltri-L-glutamate ⇌ L-Methionine + Tetrahydropteroyltri-L-glutamate in the cytosol. 5-Methyltetrahydropteroyltri-L-glutamate:L-homocysteine (EC 2.1.1.14), encoded by fig|267377.1.peg.401.
- L-Methionine + H2O + ATP → Phosphate + PPi + S-Adenosyl-L-methionine in the cytosol. ATP:L-methione S-adenosyltransferase (EC 2.5.1.6), encoded by fig|267377.1.peg.1640.
- H + S-Adenosyl-L-methionine → CO2 + S-Adenosylmethioninamine in the cytosol. S-Adenosyl-L-methionine carboxy-lyase (EC 4.1.1.50), encoded by fig|267377.1.peg.1583.
- Putrescine + S-Adenosylmethioninamine → H + 5-Methylthioadenosine + Spermidine in the cytosol. S-Adenosylmethioninamine:putrescine 3-aminopropyltransferase (EC 2.5.1.16), encoded by fig|267377.1.peg.1584.
- H + Phosphate + 5-Methylthioadenosine ⇌ Adenine + methylthioribose-1-phosphate in the cytosol. 5'-Methylthioadenosine:orthophosphate (EC 2.4.2.28), encoded by fig|267377.1.peg.185.
- methylthioribose-1-phosphate ⇌ methylthioribulose-1-phosphate in the cytosol. 5-Methylthio-5-deoxy-D-ribose-1-phosphate ketol-isomerase (EC 5.3.1.23), encoded by fig|267377.1.peg.1618.
- methylthioribulose-1-phosphate → H2O + 2_3-diketo5-methylthio-1-phosphopentane in the cytosol. S-Methyl-5-thio-D-ribulose-1-phosphate hydro-lyase (EC 4.2.1.109), encoded by fig|267377.1.peg.1187.
- H + 5-Methylthioadenosine + Spermine → Spermidine + S-Adenosylmethioninamine in the cytosol. S-Adenosylmethioninamine:putrescine 3-aminopropyltransferase (EC 2.5.1.16, 2.5.1.22), encoded by unknown gene.
- Oxidized thioredoxin + L-Methionine + H2O ⇌ Reduced thioredoxin + L-Methionine_S-oxide in the cytosol. L-methionine:oxidized-thioredoxin S-oxidoreductase (EC 1.8.4.13, 1.8.4.14), encoded by fig|267377.1.peg.848.
- O-Acetyl-L-homoserine + H2S2O3 + Reduced thioredoxin → Oxidized thioredoxin + Homocysteine + Sulfite + Acetate in the cytosol. O-Acetyl-L-homoserine acetate-lyase (adding methanethiol), encoded by fig|267377.1.peg.12.
- H2O + S-Adenosyl-homocysteine ⇌ Homocysteine + Adenosine in the cytosol. S-Adenosyl-L-homocysteine hydrolase (EC 3.3.1.1), encoded by fig|267377.1.peg.920.
- Homocysteine + 5-Methyltetrahydrofolate → L-Methionine + Tetrahydrofolate in the cytosol. 5-Methyltetrahydrofolate:L-homocysteine S-methyltransferase (EC 2.1.1.13), encoded by fig|267377.1.peg.1151 and fig|267377.1.peg.829.
- L-Homoserine + Succinyl-CoA → CoA + O-Succinyl-L-homoserine in the cytosol. Succinyl-CoA:L-homoserine O-succinyltransferase (EC 2.3.1.46), encoded by unknown gene.
- H2S + O-Succinyl-L-homoserine → H + Homocysteine + Succinate in the cytosol. O-Succinyl-L-homoserine succinate-lyase (adding cysteine) (EC 2.5.1.-, 2.5.1.48), encoded by fig|267377.1.peg.12.
- L-Glutamate + 4-methylthio_2-oxobutyrate → L-Methionine + 2-Oxoglutarate in the cytosol. 2-keto-4-methylthiobutyrate transamination (EC 2.6.1.5, 2.6.1.57), encoded by fig|267377.1.peg.1527.